# Glyoxylate and dicarboxylate metabolism - Bdellovibrio bacteriovorus W
KEGG pathway bbw00630
Organism: Bdellovibrio bacteriovorus W (Prokaryotes > Bacteria > Bdellovibrionota > Bdellovibrio)
Projected from a reference pathway through KEGG orthologs, so not all of it need apply to this organism.
Class: Metabolism > Carbohydrate metabolism

Photorespiration (module M00532, partly present):
(1) D-Ribulose 1,5-bisphosphate => 2-Phosphoglycolate + 3-Phospho-D-glycerate. Reaction R03140. No gene is listed for this step.
(2) 2-Phosphoglycolate => Glycolate. 2-Phosphoglycolate + H2O <=> Glycolate + Orthophosphate (R01334, EC 3.1.3.18). Catalysed by phosphoglycolate phosphatase: BDW_01355.
(3) Glycolate + Oxygen <=> Glyoxylate + Hydrogen peroxide. Reaction R00475. No gene is listed for this step.
(4) Hydrogen peroxide => Oxygen. 2 Hydrogen peroxide <=> Oxygen + 2 H2O (R00009, EC 1.11.1.6). Catalysed by catalase: BDW_06455.
(5) From the product of step 3: Glyoxylate + L-Glutamate => 2-Oxoglutarate + Glycine. Glycine + 2-Oxoglutarate <=> Glyoxylate + L-Glutamate (R00372, EC 2.6.1.44). Catalysed by alanine-glyoxylate transaminase / serine-glyoxylate transaminase / serine-pyruvate transaminase: BDW_07780.
- Alternative to step 5: Glyoxylate => Glycine. L-Alanine + Glyoxylate <=> Pyruvate + Glycine (R00369, EC 2.6.1.44). Catalysed by alanine-glyoxylate transaminase / serine-glyoxylate transaminase / serine-pyruvate transaminase: BDW_07780.
(6) Glycine => L-Serine. 5,10-Methylenetetrahydrofolate + Glycine + H2O <=> Tetrahydrofolate + L-Serine (R00945, EC 2.1.2.1). Catalysed by glycine hydroxymethyltransferase: BDW_03115, BDW_07445.
(7) L-Serine + Glyoxylate <=> Hydroxypyruvate + Glycine (R00588, EC 2.6.1.45). Catalysed by alanine-glyoxylate transaminase / serine-glyoxylate transaminase / serine-pyruvate transaminase: BDW_07780.
(8) Hydroxypyruvate => D-Glycerate. Reaction R01388 or R01392. No gene is listed for this step.
(9) D-Glycerate => 3-Phospho-D-glycerate. Reaction R01514. No gene is listed for this step.
(10) From the product of step 7: Glycine => Ammonia. Glycine + Tetrahydrofolate + NAD+ <=> 5,10-Methylenetetrahydrofolate + Ammonia + CO2 + NADH + H+ (R01221, EC 1.4.1.27). Catalysed by glycine cleavage system P protein (glycine dehydrogenase): BDW_02425, BDW_03095; dihydrolipoyl dehydrogenase: BDW_02665, BDW_09860; glycine cleavage system T protein (aminomethyltransferase): BDW_02400; glycine cleavage system H protein: BDW_00930, BDW_02395.

Glyoxylate cycle (module M00012, partly present):
(1) Acetyl-CoA + Oxaloacetate <=> Citrate. Citrate + CoA <=> Acetyl-CoA + H2O + Oxaloacetate (R00351, EC 2.3.3.1, 2.3.3.5). Catalysed by citrate synthase: BDW_01960; 2-methylcitrate synthase: BDW_09260.
(2) Citrate <=> cis-Aconitate. Citrate <=> cis-Aconitate + H2O (R01325, EC 4.2.1.3). Catalysed by aconitate hydratase A / 2-methylisocitrate dehydratase: BDW_10090, BDW_11675.
(3) cis-Aconitate <=> Isocitrate. Isocitrate <=> cis-Aconitate + H2O (R01900, EC 4.2.1.3). Catalysed by aconitate hydratase A / 2-methylisocitrate dehydratase: BDW_10090, BDW_11675.
(4) Isocitrate => Glyoxylate. Reaction R00479. No gene is listed for this step.
(5) Acetyl-CoA + Glyoxylate => (S)-Malate. Reaction R00472 or R00473 then R10612. No gene is listed for this step.
(6) (S)-Malate <=> Oxaloacetate. (S)-Malate + NAD+ <=> Oxaloacetate + NADH + H+ (R00342, EC 1.1.1.37). Catalysed by malate dehydrogenase: BDW_14015.

Further reactions:
- Acetyl-CoA => Acetoacetyl-CoA. 2 Acetyl-CoA <=> CoA + Acetoacetyl-CoA (R00238, EC 2.3.1.9). Catalysed by acetyl-CoA C-acetyltransferase: BDW_07130, BDW_07215.
- (R)-3-Hydroxybutanoyl-CoA => Crotonoyl-CoA. (R)-3-Hydroxybutanoyl-CoA <=> Crotonoyl-CoA + H2O (R03027, EC 4.2.1.55). Catalysed by 3-hydroxybutyryl-CoA dehydratase: BDW_02615.
- Propanoyl-CoA => (S)-Methylmalonyl-CoA. ATP + Propanoyl-CoA + HCO3- <=> ADP + Orthophosphate + (S)-Methylmalonyl-CoA (R01859, EC 6.4.1.3). Catalysed by propionyl-CoA carboxylase beta subunit: BDW_14180.
- L-Glutamate => L-Glutamine. ATP + L-Glutamate + Ammonia <=> ADP + Orthophosphate + L-Glutamine (R00253, EC 6.3.1.2). Catalysed by glutamine synthetase: BDW_00935.
- Acetate => Acetyl-CoA. ATP + Acetate + CoA <=> AMP + Diphosphate + Acetyl-CoA (R00235, EC 6.2.1.1). Catalysed by acetyl-CoA synthetase: BDW_01760.

Other genes on the map:
- BDW_04490: acetyl coenzyme

Modules complete in this genome:
- Glycine cleavage system (M00621)
